Vitamin B12 metabolism in Escherichia coli KTE136
Subsystem of AGORA2 Escherichia coli KTE136, a genome-scale metabolic model of Escherichia coli KTE136, version 2.01. It holds 21 reactions and 14 genes.

1. adenosylcobinamide amidohydrolase, EC 3.5.1.90
   adenosyl-cobyric acid + 1-Aminopropan-2-ol <=> Adenosyl cobinamide + H2O  (cytosol)
   Genes: WP_001307158.1
   MetaNetX MNXR81558

2. Adenosyl cobinamide kinase, EC 2.7.1.156
   Adenosyl cobinamide + ATP => Adenosyl cobinamide phosphate + ADP + H+  (cytosol)
   Genes: A1YO_RS10260 or (A1YO_RS19180 or WP_000951795.1)
   MetaNetX MNXR81559

3. Adenosyl cobinamide phosphate guanyltransferase, EC 2.7.1.156
   Adenosyl cobinamide phosphate + GTP + H+ => Adenosine-GDP-cobinamide + Diphosphate  (cytosol)
   Genes: 1182719.3.2388_35.peg
   MetaNetX MNXR356

4. Adenosylcobalamin 5-phosphate synthase, EC 3.1.3.73
   Adenosine-GDP-cobinamide + N1-(alpha-D-ribosyl)-5,6-dimethylbenzimidazole => Adenosylcobalamin + GMP + H+  (cytosol)
   Genes: 1182719.3.2387_37.peg
   MetaNetX MNXR81563

5. cob(I)alamin adenosyltransferase, EC 2.5.1.17
   ATP + Cob(I)alamin + H+ <=> Adenosylcobalamin + triphosphate(5-)  (cytosol)
   MetaNetX MNXR81874

6. Cobinamide adenyltransferase, EC 2.5.1.17
   ATP + Cobinamide + H+ <=> Adenosyl cobinamide + triphosphate(5-)  (cytosol)
   Genes: A1YO_RS13470
   MetaNetX MNXR81868

7. Adenosyl cobinamide kinase (GTP), EC 2.7.1.156
   Adenosyl cobinamide + GTP => Adenosyl cobinamide phosphate + GDP + H+  (cytosol)
   Genes: A1YO_RS10260 or (A1YO_RS19180 or WP_000951795.1)
   MetaNetX MNXR85460

8. adenosylcobinamide-phosphate synthase, EC 6.3.1.10
   adenosyl-cobyric acid + 1-Aminopropan-2-ol + ATP => Adenosyl cobinamide + ADP + H+ + phosphate  (cytosol)
   Genes: 1182719.3.1572.peg
   MetaNetX MNXR81553

9. adenosylcobinamide-phosphate synthase, EC 6.3.1.10
   adenosyl-cobyric acid + D-1-Aminopropan-2-ol O-phosphate + ATP => Adenosyl cobinamide phosphate + ADP + H+ + phosphate  (cytosol)
   Genes: 1182719.3.1572.peg
   MetaNetX MNXR469

10. precorrin-4 C11-methyltransferase, EC 2.1.1.133
   S-Adenosyl-L-methionine + cobalt-precorrin 4 => S-Adenosyl-L-homocysteine + cobalt-precorrin 5 + H+  (cytosol)
   MetaNetX MNXR68568

11. S adenosyl L methionine precorrin 1 C methyltransferase
   S-Adenosyl-L-methionine + Precorrin 1 <=> S-Adenosyl-L-homocysteine + dihydrosirohydrochlorin  (cytosol)
   Genes: A1YO_RS03690
   MetaNetX MNXR6043

12. S adenosyl L methionine uroporphyrinogen III C methyltransferase
   S-Adenosyl-L-methionine + Uroporphyrinogen III <=> S-Adenosyl-L-homocysteine + H+ + Precorrin 1  (cytosol)
   Genes: A1YO_RS03690
   MetaNetX MNXR5475

13. sirohydrochlorin dehydrogenase (NAD), EC 1.3.1.76, 2.1.1.107
   dihydrosirohydrochlorin + NAD+ => H+ + NADH + sirohydrochlorin  (cytosol)
   Genes: 1182719.3.3785_1.peg or 1182719.3.3785_1.peg
   MetaNetX MNXR69898

14. sirohydrochlorin ferrochelatase, EC 2.1.1.107, 1.3.1.76, 4.99.1.4
   Fe2+ + sirohydrochlorin => 3 H+ + Siroheme  (cytosol)
   Genes: A1YO_RS03690
   MetaNetX MNXR69900

15. precorrin-5 C1-methyltransferase, EC 2.1.1.-
   S-Adenosyl-L-methionine + cobalt-precorrin 5 + H2O => Acetaldehyde + S-Adenosyl-L-homocysteine + cobalt-precorrin 6 + H+  (cytosol)
   MetaNetX MNXR68569

16. Oxygen Independent coproporphyrinogen-III oxidase, EC 1.3.99.22
   2 S-Adenosyl-L-methionine + Coproporphyrinogen III => 2 CO2 + 2 5-Deoxyadenosine + 2 L-methionine + Protoporphyrinogen IX  (cytosol)
   Genes: A1YO_RS00960
   MetaNetX MNXR1273

17. protoporphyrinogen oxidase (anaerobic), EC 1.3.3.4
   3 Fumarate + Protoporphyrinogen IX => Protoporphyrin + 3 Succinate  (cytosol)
   Genes: A1YO_RS01045
   MetaNetX MNXR69778

18. cob(II)yrinic acid a,c-diamide reductase, EC 1.16.8.1
   2 Cob(II)yrinate a,c diamide + NADH => 2 Cob(I)yrinate a,c diamide + H+ + NAD+  (cytosol)
   MetaNetX MNXR71302

19. cob(I)yrinic acid a,c-diamide adenosyltransferase, EC 2.5.1.17
   ATP + Cob(I)yrinate a,c diamide + H+ => Adenosyl cobyrinate diamide + triphosphate(5-)  (cytosol)
   Genes: 1182719.3.1713_31.peg
   MetaNetX MNXR82082

20. L threonine kinase, EC 2.7.1.177
   ATP + L-threonine => ADP + H+ + L-Threonine O-3-phosphate  (cytosol)
   MetaNetX MNXR27465

21. alpha-ribazole 5-phosphate phosphatase, EC 3.1.3.-
   N1-(5-Phospho-alpha-D-ribosyl)-5,6-dimethylbenzimidazole + H2O => phosphate + N1-(alpha-D-ribosyl)-5,6-dimethylbenzimidazole  (cytosol)
   Genes: A1YO_RS16685
   MetaNetX MNXR4671

Genes: 1182719.3.2388_35.peg, WP_001307158.1, 1182719.3.1572.peg, A1YO_RS10260, A1YO_RS19180, WP_000951795.1, 1182719.3.2387_37.peg, A1YO_RS13470, A1YO_RS00960, 1182719.3.1713_31.peg, A1YO_RS03690, A1YO_RS01045, A1YO_RS16685, 1182719.3.3785_1.peg